One subsystem of Path2Models BMID000000142608, a genome-scale metabolic model of Listeria monocytogenes 07PF0776: 2 reactions and 1 gene.
The model assigns no subsystems; reactions are grouped by the KEGG pathway of their KEGG reaction, so a group may be only a fragment of its pathway. Arrows are two-way because the pipeline did not curate directions.

reaction | equation | compartment | EC | gene rule | PMID
Plasmenylethanolamine ethanolamine phosphohydrolase | H(+) + phosphoethanolamine + 1-O-(alk-1-enyl)-2-O-acylglycerol ⇌ 1-(alk-1-enyl)-2-acyl-sn-glycero-3-phosphoethanolamine + H2O | intracellular | 3.1.4.3 | MUO_01170 | -
R07384 | H(+) + 1-(alk-1-enyl)-2-acyl-sn-glycero-3-phosphoethanolamine + CMP ⇌ 1-O-(alk-1-enyl)-2-O-acylglycerol + CDP-ethanolamine(1-) | intracellular | 2.7.8.1 | MUO_01170 | -

Subsystem: Ether lipid metabolism